Path2Models BMID000000141347: Glyoxylate and dicarboxylate metabolism
Organism: Idiomarina loihiensis (strain ATCC BAA-735 / DSM 15497 / L2-TR)
25 reactions and 33 genes.
The model assigns no subsystems; reactions are grouped by the KEGG pathway of their KEGG reaction, so a group may be only a fragment of its pathway. Arrows are two-way because the pipeline did not curate directions.

1. isocitrate hydro-lyase (cis-aconitate-forming), EC 4.2.1.3
   H2O + cis-aconitate(3-) <-> isocitrate(3-)  (intracellular)
   Genes: acnB or acnD or acnA
   KEGG R01900

2. isocitrate glyoxylate-lyase (succinate-forming), EC 4.1.3.1
   isocitrate(3-) <-> succinate(2-) + glyoxylate  (intracellular)
   Genes: aceA
   KEGG R00479

3. acetyl-CoA:glyoxylate C-acetyltransferase (thioester-hydrolysing, carboxymethyl-forming), EC 2.3.3.9, 4.1.3.2
   H2O + acetyl-CoA(4-) + glyoxylate <-> H(+) + CoA + (S)-malate  (intracellular)
   Genes: aceB or MetaCyc_GI0U_607_MONOMER
   KEGG R00472

4. (S)-malate:NAD+ oxidoreductase, EC 1.1.1.299, 1.1.1.37, 1.1.1.38
   H(+) + NADH(2-) + oxaloacetate <-> NAD(+) + (S)-malate  (intracellular)
   Genes: mdh or MetaCyc_MONOMERI0U_78
   KEGG R00342

5. D-Glycerate:NAD+ 2-oxidoreductase, EC 1.1.1.26, 1.1.1.29, 1.1.1.79, 1.1.1.81
   H(+) + NADH(2-) + 3-hydroxypyruvate <-> D-glycerate + NAD(+)  (intracellular)
   Genes: IL_RS08030
   KEGG R01388

6. D-Glycerate:NADP+ 2-oxidoreductase, EC 1.1.1.79, 1.1.1.81, 1.1.1.92
   H(+) + 3-hydroxypyruvate + NADPH <-> D-glycerate + NADP(+)  (intracellular)
   Genes: IL_RS08030
   KEGG R01392

7. (R)-Glycerate:NAD+ oxidoreductase, EC 1.1.1.-, 1.1.1.60
   H(+) + NADH(2-) + 2-hydroxy-3-oxopropanoate <-> D-glycerate + NAD(+)  (intracellular)
   Genes: MetaCyc_GI0U_1384_MONOMER
   KEGG R01745

8. (R)-Glycerate:NADP+ oxidoreductase, EC 1.1.1.60
   H(+) + 2-hydroxy-3-oxopropanoate + NADPH <-> D-glycerate + NADP(+)  (intracellular)
   Genes: MetaCyc_GI0U_1384_MONOMER
   KEGG R01747

9. glycolate:NADP+ oxidoreductase, EC 1.1.1.26, 1.1.1.79
   H(+) + NADPH + glyoxylate <-> glycolate + NADP(+)  (intracellular)
   Genes: IL_RS08030
   KEGG R00465

10. 2-Phosphoglycolate phosphohydrolase, EC 3.1.3.18
   H2O + 2-phosphonatoglycolate(3-) <-> glycolate + phosphate  (intracellular)
   Genes: IL_RS06915 or IL_RS06990 or MetaCyc_GI0U_1371_MONOMER
   KEGG R01334

11. Glycolate:NAD+ oxidoreductase, EC 1.1.1.26, 1.1.1.29, 1.1.1.79
   H(+) + NADH(2-) + glyoxylate <-> glycolate + NAD(+)  (intracellular)
   Genes: IL_RS08030
   KEGG R00717

12. Glycolate:oxygen 2-oxidoreductase, EC 1.1.3.-, 1.1.3.15
   hydrogen peroxide + glyoxylate <-> glycolate + dioxygen  (intracellular)
   Genes: IL_RS08030
   KEGG R00475

13. glycolate:acceptor 2-oxidoreductase, EC 1.1.99.14
   AH2 + glyoxylate <-> glycolate + an oxidized electron acceptor  (intracellular)
   Genes: IL_RS08030
   KEGG R00476

14. hydrogen-peroxide:hydrogen-peroxide oxidoreductase, EC 1.11.1.21, 1.11.1.6
   2 H2O + dioxygen <-> 2 hydrogen peroxide  (intracellular)
   Genes: IL_RS10535 or MetaCyc_GI0U_109_MONOMER or MetaCyc_GI0U_1424_MONOMER or MetaCyc_GI0U_2013_MONOMER
   KEGG R00009

15. glycine synthase, EC 1.4.4.2, 1.8.1.4, 2.1.2.10
   glycine + (6S)-5,6,7,8-tetrahydrofolate + NAD(+) <-> NADH(2-) + CO(2) + NH4(+) + (6R)-5,10-methylenetetrahydrofolate  (intracellular)
   Genes: gcvH or gcvT
   KEGG R01221

16. 5,10-Methylenetetrahydrofolate:glycine hydroxymethyltransferase, EC 2.1.2.1
   (6R)-5,10-methylenetetrahydrofolate + H2O + glycine <-> L-serine + (6S)-5,6,7,8-tetrahydrofolate  (intracellular)
   Genes: glyA or gcvT or MetaCyc_GI0U_1882_MONOMER or MetaCyc_GI0U_2554_MONOMER
   KEGG R00945

17. L-Serine:glyoxylate aminotransferase, EC 2.6.1.45
   L-serine + glyoxylate <-> glycine + 3-hydroxypyruvate  (intracellular)
   Genes: glyA
   KEGG R00588

18. 10-Formyltetrahydrofolate amidohydrolase, EC 3.5.1.10
   H2O + 10-formyltetrahydrofolate(2-) <-> H(+) + formate + (6S)-5,6,7,8-tetrahydrofolate  (intracellular)
   KEGG R00944

19. N-Formyl-L-glutamate amidohydrolase, EC 3.5.1.68
   formate + L-glutamate <-> N-formyl-L-glutamate(2-) + H2O  (intracellular)
   KEGG R00525

20. L-Glutamate:ammonia ligase (ADP-forming), EC 6.3.1.2
   H(+) + L-glutamine zwitterion + ADP + phosphate <-> NH4(+) + ATP + L-glutamate  (intracellular)
   Genes: glnA or glsA or MetaCyc_GI0U_1973_MONOMER or MetaCyc_GI0U_2453_MONOMER
   KEGG R00253

21. L-glutamate:ferredoxin oxidoreductase (transaminating), EC 1.4.7.1
   2 H(+) + 2 reduced ferredoxin + 2-oxoglutarate + L-glutamine zwitterion <-> 2 oxidized ferredoxin + 2 L-glutamate  (intracellular)
   Genes: MetaCyc_GI0U_2594_MONOMER
   KEGG R00021

22. citrate hydro-lyase (cis-aconitate-forming), EC 4.2.1.3, 4.2.1.4
   H2O + cis-aconitate(3-) <-> citrate  (intracellular)
   Genes: acnB or acnD or acnA or MetaCyc_GI0U_471_MONOMER or MetaCyc_GI0U_1435_MONOMER or MetaCyc_GI0U_1542_MONOMER
   KEGG R01325

23. acetyl-CoA:oxaloacetate C-acetyltransferase (thioester-hydrolysing), EC 2.3.3.1, 2.3.3.3, 4.1.3.7
   H2O + acetyl-CoA(4-) + oxaloacetate <-> H(+) + CoA + citrate  (intracellular)
   Genes: gltA or MetaCyc_GI0U_1517_MONOMER
   KEGG R00351

24. Acetyl-CoA:acetyl-CoA C-acetyltransferase, EC 2.3.1.16, 2.3.1.9
   CoA + acetoacetyl-CoA(4-) <-> 2 acetyl-CoA(4-)  (intracellular)
   Genes: IL_RS04440
   KEGG R00238

25. (3R)-3-Hydroxybutanoyl-CoA hydro-lyase, EC 1.1.1.36, 4.2.1.55
   H2O + crotonoyl-CoA(4-) <-> (R)-3-hydroxybutanoyl-CoA(4-)  (intracellular)
   KEGG R03027